One subsystem of 1354.41 (emmamglass/Bacterial_Pathogens_GENRE_Database), a genome-scale metabolic model of Enterococcus hirae: 10 reactions and 20 genes.
The model file names no subsystems; reactions are grouped by the subsystem or pathway that their identifiers have in BiGG, VMH, KEGG or MetaCyc, so a group may be only a fragment of its pathway.
Identifiers like ehr:EHR_03070 are KEGG genes, often of other species, which seem to stand in for this genome's matching genes.

1. Acetyl-L,L-diaminopimelate aminotransferase, EC 2.6.1.-
   2-Oxoglutarate + N-acetyl-LL-2,6-diaminopimelate ⇌ L-2-Acetamido-6-oxopimelate + L-Glutamate  (cytosol)
   Genes: ehr:EHR_03070

2. 2-Aminoadipic Aminotransferase, EC 2.6.1.39
   L-2-Aminoadipate + 2-Oxoglutarate ⇌ 2-Oxoadipate + L-Glutamate  (cytosol)
   Genes: eac:EAL2_c09840 or cck:Ccar_08480

3. Acetyl-CoA:L-2,3,4,5-tetrahydrodipicolinate N2-acetyltransferase, EC 2.3.1.89
   tetrahydrodipicolinate + H2O + Acetyl-CoA ⇌ L-2-Acetamido-6-oxopimelate + CoA  (cytosol)
   Genes: ehr:EHR_03090

4. N-Succinyl-LL-2,6-diaminoheptanedioate amidohydrolase, EC 3.5.1.18
   N-Succinyl-L-2,6-diaminopimelate + H2O ⇌ LL-2,6-Diaminopimelate + Succinate  (cytosol)
   Genes: ehr:EHR_08345 or ehr:EHR_08425 or ehr:EHR_13595 or lacy:A4V08_35160 or stc:str1127

5. N6-Acetyl-LL-2,6-diaminoheptanedioate amidohydrolase, EC 3.5.1.47
   N-acetyl-LL-2,6-diaminopimelate + H2O ⇌ Acetate + LL-2,6-Diaminopimelate  (cytosol)
   Genes: caci:CLOAM0632

6. DAPE, EC 5.1.1.7
   LL-2,6-Diaminopimelate ⇌ meso-2,6-Diaminopimelate  (cytosol)
   Genes: ehr:EHR_03110

7. DAP-decarboxylase, EC 4.1.1.20
   meso-2,6-Diaminopimelate + H+ → CO2 + L-Lysine  (cytosol)
   Genes: ehr:EHR_03115 or odi:ODI_R2449 or caer:CSV91_01285

8. UDP-N-acetylmuramoyl-L-alanyl-D-glutamyl-meso-2,6-diaminopimeloyl-D-alanyl-D-alanine synthetase, EC 6.3.2.10, 6.3.2.15
   Ala-Ala + UDP-N-acetylmuramoyl-L-alanyl-D-gamma-glutamyl-meso-2-6-diaminopimelate + ATP ⇌ UDP-N-acetylmuramoyl-L-alanyl-D-glutamyl-6-carboxy-L-lysyl-D-alanyl- D-alanine + ADP + Phosphate + H+  (cytosol)
   Genes: ehr:EHR_03910 or halk:CUU95_12670 or ehr:EHR_14370 or hmo:HM1_1592 or slac:SKTS_14590

9. (S)-2,3,4,5-tetrahydropyridine-2,6-dicarboxylate:NAD(P)+ oxidoreductase, EC 1.3.1.26
   NAD + tetrahydrodipicolinate ⇌ Dihydrodipicolinate + NADH + H+  (cytosol)
   Genes: edu:LIU_13020

10. (S)-2,3,4,5-tetrahydropyridine-2,6-dicarboxylate:NAD(P)+ oxidoreductase, EC 1.3.1.26
   NADP + tetrahydrodipicolinate ⇌ NADPH + H+ + Dihydrodipicolinate  (cytosol)
   Genes: edu:LIU_13020

Subsystem: Lysine biosynthesis